One subsystem of 374930.9 (emmamglass/PATHGENN), a genome-scale metabolic model of Haemophilus influenzae PittEE: 9 reactions and 13 genes.
The model file names no subsystems; reactions are grouped by the subsystem or pathway that their identifiers have in BiGG, VMH, KEGG or MetaCyc, so a group may be only a fragment of its pathway.
The model names genes by KEGG entries, such as afg:AFULGI_00004370. These are probably homologs, not this organism's own genes.

- Formylmethanofuran + H2O ⇌ Methanofuran + Formate in the cytosol. rxn07849 (EC 1.2.99.5), encoded by afg:AFULGI_00004370.
- NADP + Formate → NADPH + CO2 in the cytosol. Formate dehydrogenase (NADP+) (EC 1.17.1.10, 1.2.1.43), encoded by dal:Dalk_2596.
- S-Formylglutathione + H2O ⇌ GSH + Formate + H+ in the cytosol. S-FORMYLGLUTATHIONE-HYDROLASE-RXN (EC 3.1.2.12), encoded by hip:CGSHiEE_02340.
- H4MPT + L-Serine ⇌ 5,10-Methylenetetrahydromethanopterin + H2O + Glycine in the cytosol. 5,10-methylenetetrahydromethanopterin:glycine hydroxymethyltransferase (EC 2.1.2.-, 2.1.2.1), encoded by hip:CGSHiEE_07580 or fnc:HMPREF0946_01282.
- Glycerone-phosphate + Glyceraldehyde3-phosphate ⇌ D-fructose-1,6-bisphosphate in the cytosol. Fructose-Bisphosphate Aldolase, Putative (EC 4.1.2.13), encoded by dov:DSCO28_33870 or hip:CGSHiEE_00370.
- D-fructose-1,6-bisphosphate + H2O ⇌ D-fructose-6-phosphate + Phosphate in the cytosol. Fructose-1,6-Bisphosphatase, Putative / D-Fructose-1,6-Bisphosphate 1-Phosphohydrolase, Putative / Fbpase, Putative (EC 3.1.3.11), encoded by hip:CGSHiEE_05925 or hit:NTHI0789 or hic:NTHIC486_00328.
- ATP + D-fructose-6-phosphate ⇌ ADP + H+ + D-fructose-1,6-bisphosphate in the cytosol. Phosphofructokinase (EC 2.7.1.11), encoded by hin:HI0982.
- Coenzyme F420 + ATP + L-Glutamate → 5-O-({[(2S)-1-{[(1S)-1-carboxylato-4-{[(1S)-1-carboxylato-4-{[(1S)-1,3-dicarboxylatopropyl]amino}-4-oxobutyl]amino}-4-oxobutyl]amino}-1-oxopropan-2-yl]oxy}phosphinato)-1-deoxy-1-(8-hydroxy-2,4-dioxo-2H-pyrimido[4,5-b]quinolin-3-id-10(4H)-yl)-D-ribitol + ADP + Phosphate + H+ in the cytosol. L-glutamate:coenzyme gamma-F420-2 (ADP-forming) (EC 6.3.2.32), encoded by proc:Ptc2401_00937.
- S-(Hydroxymethyl)glutathione + NAD ⇌ NADH + H+ + S-Formylglutathione in the cytosol. RXN-2962 (EC 1.-.-.-, 1.1.1.284), encoded by hip:CGSHiEE_02335.

Subsystem: Methane metabolism